One subsystem of 1247414.3 (emmamglass/PATHGENN), a genome-scale metabolic model of Neisseria gonorrhoeae NG-k51.05: 6 reactions and 10 genes.
The model file names no subsystems; reactions are grouped by the subsystem or pathway that their identifiers have in BiGG, VMH, KEGG or MetaCyc, so a group may be only a fragment of its pathway.
Identifiers like halk:CUU95_12670 are KEGG genes, often of other species, which seem to stand in for this genome's matching genes.

1. Udp-N-Acetylmuramoyl-L-Alanyl-D-Glutamyl-L-Lysine:Alanyl-D-Alanine Ligase (Adp-Forming), EC 6.3.2.10
   UDP-N-acetylmuramoyl-L-alanyl-D-glutamyl-L-lysine + ATP + Ala-Ala <-> UDP-N-acetylmuramoyl-L-alanyl-D-glutamyl-L-lysyl-D-alanyl-D-alanine + ADP + Phosphate + H+  (cytosol)
   Genes: halk:CUU95_12670 or net:Neut_0908 or hmo:HM1_1592 or ngo:NGO1539

2. Undecaprenyl-diphosphate phosphohydrolase, EC 3.6.1.27
   Bactoprenyl diphosphate + H2O -> Phosphate + 2 H+ + Undecaprenylphosphate  (cytosol)
   Genes: ngo:NGO1547 or ngk:NGK_1837 or tmai:FVE67_06405

3. Udpmurac(Oyl-L-Ala-D-Gamma-Glu-L-Lys-D-Ala-D-Ala):Undecaprenyl-Phosphate Phospho-N-Acetylmuramoyl-Pentapeptide-Transferase, EC 2.7.8.13
   UDPMurAc(oyl-L-Ala-D-gamma-Glu-L-Lys-D-Ala-D-Ala) + Undecaprenylphosphate <-> MurAc(oyl-L-Ala-D-gamma-Glu-L-Lys-D-Ala-D-Ala)-diphospho- undecaprenol + UMP  (cytosol)
   Genes: ngo:NGO1537

4. Udp-N-Acetylmuramoyl-L-Alanyl-Gamma-D-Glutamyl-Meso-2,6-Diaminopimeloyl-D-Alanyl-D-Alanine:Undecaprenyl-Phosphate Phospho-N-Acetylmuramoyl-Pentapeptide-Transferase, EC 2.7.8.13
   Undecaprenylphosphate + UDP-N-acetylmuramoyl-L-alanyl-D-glutamyl-6-carboxy-L-lysyl-D-alanyl- D-alanine <-> UMP + Undecaprenyl-diphospho-N-acetylmuramoyl-L-alanyl-D-glutamyl-meso-2-6-diaminopimeloyl-D-alanyl-D-alanine  (cytosol)
   Genes: ngo:NGO1537

5. Udp-N-Acetyl-D-Glucosamine:Undecaprenyl-Diphospho-N-Acetylmuramoyl-L-Alanyl-Gamma-D-Glutamyl-Meso-2,6-Diaminopimeloyl-D-Alanyl-D-Alanine 4-Beta-N-Acetylglucosaminlytransferase, EC 2.4.1.227
   Undecaprenyl-diphospho-N-acetylmuramoyl-L-alanyl-D-glutamyl-meso-2-6-diaminopimeloyl-D-alanyl-D-alanine + UDP-N-acetylglucosamine <-> Undecaprenyl-diphospho-N-acetylmuramoyl--N-acetylglucosamine-L-ala-D-glu-meso-2-6-diaminopimeloyl-D-ala-D-ala + UDP  (cytosol)
   Genes: lxy:O159_16300 or ngo:NGO1533

6. Udp-N-Acetyl-D-Glucosamine:N-Acetyl-Alpha-D-Muramyl(Oyl-L-Ala-Gamma-D-Glu-L-Lys-D-Ala-D-Ala)-Diphosphoundecaprenol 4-Beta-N-Acetylglucosaminlytransferase, EC 2.4.1.227
   MurAc(oyl-L-Ala-D-gamma-Glu-L-Lys-D-Ala-D-Ala)-diphospho- undecaprenol + UDP-N-acetylglucosamine <-> Undecaprenyl-diphospho-N-acetylmuramoyl-(N-acetylglucosamine)-L-alanyl-gamma-D-glutamyl-L-lysyl-D-alanyl-D-alanine + UDP  (cytosol)
   Genes: lxy:O159_16300 or ngo:NGO1533

Subsystem: Peptidoglycan biosynthesis